Pathway: Metabolic pathways - Lysinibacillus sp. CD3-6 (part 5 of 7)
KEGG pathway lyc01100
Organism: Lysinibacillus sp. CD3-6 (Prokaryotes > Bacteria > Bacilli > Lysinibacillus)
The steps and any description are KEGG's general ones. This genome's genes are matched to them by orthology.

Further reactions
* Adenylyl-[sulfur-carrier protein] <=> Thiocarboxy-[sulfur-carrier protein]. [Enzyme]-S-sulfanylcysteine + Adenylyl-[sulfur-carrier protein] + Reduced acceptor <=> AMP + Thiocarboxy-[sulfur-carrier protein] + [Enzyme]-cysteine + Acceptor (R07461, EC 2.8.1.4). Catalysed by tRNA uracil 4-sulfurtransferase: thiI (FH508_0018105).
* 2-Methoxy-6-all-trans-polyprenyl-1,4-benzoquinol <=> 5-Methoxy-2-methyl-3-(all-trans-polyprenyl)benzene-1,4-diol. S-Adenosyl-L-methionine + 2-Methoxy-6-all-trans-polyprenyl-1,4-benzoquinol <=> S-Adenosyl-L-homocysteine + 5-Methoxy-2-methyl-3-(all-trans-polyprenyl)benzene-1,4-diol (R09737, EC 2.1.1.201). Catalysed by demethylmenaquinone methyltransferase / 2-methoxy-6-polyprenyl-1,4-benzoquinol methylase: FH508_0007870.
* N-Acetyl-L-2-amino-6-oxopimelate <=> N6-Acetyl-LL-2,6-diaminoheptanedioate. N6-Acetyl-LL-2,6-diaminoheptanedioate + 2-Oxoglutarate <=> N-Acetyl-L-2-amino-6-oxopimelate + L-Glutamate (R04467, EC 2.6.1.-). Catalysed by aminotransferase: FH508_0009940.
* 4-Methylbenzyl alcohol <=> p-Tolualdehyde. 4-Methylbenzyl alcohol + NAD+ <=> p-Tolualdehyde + NADH + H+ (R05282, EC 1.1.1.90). Catalysed by aryl-alcohol dehydrogenase: FH508_0002930.
* 2-Methylbenzyl alcohol <=> 2-Methylbenzaldehyde. 2-Methylbenzyl alcohol + NAD+ <=> 2-Methylbenzaldehyde + NADH + H+ (R05348, EC 1.1.1.90). Catalysed by aryl-alcohol dehydrogenase: FH508_0002930.
* 3-Methylbenzyl alcohol <=> 3-Methylbenzaldehyde. 3-Methylbenzyl alcohol + NAD+ <=> 3-Methylbenzaldehyde + NADH + H+ (R05347, EC 1.1.1.90). Catalysed by aryl-alcohol dehydrogenase: FH508_0002930.
* 2-(1,2-Epoxy-1,2-dihydrophenyl)acetyl-CoA <=> 2-Oxepin-2(3H)-ylideneacetyl-CoA (R09837, EC 5.3.3.18). Catalysed by 2-(1,2-epoxy-1,2-dihydrophenyl)acetyl-CoA isomerase: FH508_0020215.
* 3-Oxo-5,6-dehydrosuberyl-CoA <=> 5-Carboxy-2-pentenoyl-CoA. 3-Oxo-5,6-dehydrosuberyl-CoA + CoA <=> 5-Carboxy-2-pentenoyl-CoA + Acetyl-CoA (R09839, EC 2.3.1.223). Catalysed by 2-(1,2-epoxy-1,2-dihydrophenyl)acetyl-CoA isomerase: FH508_0020215.
* (3S)-3-Hydroxyadipyl-CoA <=> 3-Oxoadipyl-CoA. (3S)-3-Hydroxyadipyl-CoA + NAD+ <=> 3-Oxoadipyl-CoA + NADH + H+ (R06941, EC 1.1.1.157). Catalysed by 3-hydroxybutyryl-CoA dehydrogenase: FH508_0002550, FH508_0019440, FH508_0021055.
* 3-Oxoadipyl-CoA <=> Succinyl-CoA. Succinyl-CoA + Acetyl-CoA <=> CoA + 3-Oxoadipyl-CoA (R00829, EC 2.3.1.16). Catalysed by acetyl-CoA acyltransferase: FH508_0007885, FH508_0019335, FH508_0022100.
* Oxaloacetate <=> L-Aspartate. L-Aspartate + 2-Oxoglutarate <=> Oxaloacetate + L-Glutamate (R00355, EC 2.6.1.1). Catalysed by aspartate aminotransferase: FH508_0008405.
* Anthraniloyl-CoA <=> 2-Methylquinolin-4-ol. Anthraniloyl-CoA + 2 Malonyl-CoA <=> 2-Methylquinolin-4-ol + 3 CO2 + 3 CoA (R12049, EC 2.3.1.-). Catalysed by acyl carrier protein: acpP (FH508_0005325).
* Indoleglycerol phosphate <=> Indole. Indoleglycerol phosphate <=> Indole + D-Glyceraldehyde 3-phosphate (R02340, EC 4.2.1.20). Catalysed by tryptophan synthase alpha chain: trpA; tryptophan synthase beta chain: trpB.
* 2,3,4,5-Tetrahydrodipicolinate <=> LL-2,6-Diaminoheptanedioate. LL-2,6-Diaminoheptanedioate + 2-Oxoglutarate <=> 2,3,4,5-Tetrahydrodipicolinate + L-Glutamate + H2O (R07613, EC 2.6.1.83). Catalysed by LL-diaminopimelate aminotransferase: FH508_0011885.
* Acetyl phosphate <=> Acetyl-CoA. Acetyl-CoA + Orthophosphate <=> CoA + Acetyl phosphate (R00230, EC 2.3.1.8). Catalysed by putative phosphotransacetylase: FH508_0008880, FH508_0008885.
* Acetate <=> Acetyl-CoA. ATP + Acetate + CoA <=> AMP + Diphosphate + Acetyl-CoA (R00235, EC 6.2.1.1). Catalysed by acetyl-CoA synthetase: FH508_0018080, acsA (FH508_0018195), FH508_0022780.
* 5,10-Methylenetetrahydrofolate <=> 5-Methyltetrahydrofolate. 5-Methyltetrahydrofolate + NAD+ <=> 5,10-Methylenetetrahydrofolate + NADH + H+ (R07168, EC 1.5.1.54). Catalysed by methionine synthase / methylenetetrahydrofolate reductase (NADH): FH508_0021345.
* 2-Oxo-3-hydroxy-4-phosphobutanoate <=> O-Phospho-4-hydroxy-L-threonine. O-Phospho-4-hydroxy-L-threonine + 2-Oxoglutarate <=> 2-Oxo-3-hydroxy-4-phosphobutanoate + L-Glutamate (R05085, EC 2.6.1.52). Catalysed by phosphoserine aminotransferase: serC.
* Adenosine <=> Inosine. Adenosine + H2O <=> Inosine + Ammonia (R01560, EC 3.5.4.4). Catalysed by purine-nucleoside/S-methyl-5'-thioadenosine phosphorylase / adenosine deaminase: pgeF.
* Inosine <=> Hypoxanthine. Inosine + Orthophosphate <=> Hypoxanthine + alpha-D-Ribose 1-phosphate (R01863, EC 2.4.2.1). Catalysed by purine-nucleoside phosphorylase: deoD; purine-nucleoside/S-methyl-5'-thioadenosine phosphorylase / adenosine deaminase: pgeF.
* Thiamin monophosphate <=> Thiamine. Thiamin monophosphate + H2O <=> Thiamine + Orthophosphate (R02135, EC 3.1.3.100). Catalysed by ribosome biogenesis GTPase / thiamine phosphate phosphatase: rsgA (FH508_0005225), rsgA (FH508_0022350).
* Thiamine <=> Thiamin diphosphate. ATP + Thiamine <=> AMP + Thiamin diphosphate (R00619, EC 2.7.6.2). Catalysed by thiamine pyrophosphokinase: FH508_0005235.
* 2-trans,6-trans-Farnesal <=> Farnesoic acid. 2-trans,6-trans-Farnesal + NAD+ + H2O <=> Farnesoic acid + NADH + H+ (R08146, EC 1.2.1.3). Catalysed by aldehyde dehydrogenase (NAD+): FH508_0003850, FH508_0009475.
* L-Threonine <=> 2-Oxobutanoate. L-Threonine <=> 2-Oxobutanoate + Ammonia (R00996, EC 4.3.1.19). Catalysed by threonine dehydratase: ilvA (FH508_0002340), FH508_0002485.
* Ammonia <=> L-Glutamine. ATP + L-Glutamate + Ammonia <=> ADP + Orthophosphate + L-Glutamine (R00253, EC 6.3.1.2). Catalysed by glutamine synthetase: glnA (FH508_0006065), glnA (FH508_0006865).
* (2R)-3-Sulfolactate <=> 3-Sulfopyruvate. (2R)-3-Sulfolactate + NAD+ <=> 3-Sulfopyruvate + NADH + H+ (R07136, EC 1.1.1.37). Catalysed by malate dehydrogenase: mdh.
* L-Arginine <=> L-Ornithine + Urea. L-Arginine + H2O <=> L-Ornithine + Urea (R00551, EC 3.5.3.1). Catalysed by arginase: rocF (FH508_0010475), rocF (FH508_0022745).
* D-glycero-beta-D-manno-Heptose 1,7-bisphosphate <=> D-glycero-beta-D-manno-Heptose 1-phosphate. D-glycero-beta-D-manno-Heptose 1,7-bisphosphate + H2O <=> D-glycero-beta-D-manno-Heptose 1-phosphate + Orthophosphate (R05647, EC 3.1.3.82). Catalysed by D-glycero-D-manno-heptose 1,7-bisphosphate phosphatase: FH508_0019170.
* Propanoyl-CoA <=> Propenoyl-CoA. Electron-transferring flavoprotein + Propanoyl-CoA <=> Reduced electron-transferring flavoprotein + Propenoyl-CoA (R04432, EC 1.3.8.1). Catalysed by butyryl-CoA dehydrogenase: FH508_0002560.
* 3-Oxopropanoate <=> Acetyl-CoA. 3-Oxopropanoate + CoA + NAD+ <=> Acetyl-CoA + CO2 + NADH + H+ (R00705, EC 1.2.1.18, 1.2.1.27). Catalysed by malonate-semialdehyde dehydrogenase (acetylating) / methylmalonate-semialdehyde dehydrogenase: FH508_0002220, FH508_0004315, FH508_0008080.
* 3-Oxopropanoate <=> Acetyl-CoA. 3-Oxopropanoate + CoA + NADP+ <=> Acetyl-CoA + CO2 + NADPH + H+ (R00706, EC 1.2.1.18). Catalysed by malonate-semialdehyde dehydrogenase (acetylating) / methylmalonate-semialdehyde dehydrogenase: FH508_0002220, FH508_0004315, FH508_0008080.
* O-Phospho-L-homoserine <=> L-Threonine. O-Phospho-L-homoserine + H2O <=> L-Threonine + Orthophosphate (R01466, EC 4.2.3.1). Catalysed by threonine synthase: thrC (FH508_0021925).
* Ascorbate <=> L-Ascorbate 6-phosphate. Protein N(pi)-phospho-L-histidine + Ascorbate <=> Protein histidine + L-Ascorbate 6-phosphate (R07671, EC 2.7.1.194). Catalysed by ascorbate PTS system EIIB component: FH508_0007565, FH508_0007610; ascorbate PTS system EIIC component: FH508_0007560, FH508_0007605.
* L-Xylulose 5-phosphate <=> L-Ribulose 5-phosphate. L-Ribulose 5-phosphate <=> L-Xylulose 5-phosphate (R03244, EC 5.1.3.22). Catalysed by L-ribulose-5-phosphate 3-epimerase: FH508_0002265.
* D-Altronate <=> 2-Dehydro-3-deoxy-D-gluconate. D-Altronate <=> 2-Dehydro-3-deoxy-D-gluconate + H2O (R01540, EC 4.2.1.7). Catalysed by altronate dehydratase small subunit: FH508_0002030; altronate dehydratase large subunit: FH508_0002035.
* Acetoacetate <=> (R)-3-Hydroxybutanoate. (R)-3-Hydroxybutanoate + NAD+ <=> Acetoacetate + NADH + H+ (R01361, EC 1.1.1.30). Catalysed by 3-hydroxybutyrate dehydrogenase: FH508_0004325, FH508_0009670, FH508_0009795.
* L-Serine <=> Pyruvate. L-Serine <=> Pyruvate + Ammonia (R00220, EC 4.3.1.17, 4.3.1.19). Catalysed by L-serine dehydratase: sdaAB (FH508_0005285), sdaAA (FH508_0005290); threonine dehydratase: ilvA, FH508_0002485.
* 3-Aminopropanal <=> beta-Alanine. 3-Aminopropanal + NAD+ + H2O <=> beta-Alanine + NADH + H+ (R00904, EC 1.2.1.3). Catalysed by aldehyde dehydrogenase (NAD+): FH508_0003850, FH508_0009475.
* 8-Amino-7-(carboxyamino)nonanoate <=> Dethiobiotin. 8-Amino-7-(carboxyamino)nonanoate + ATP <=> Dethiobiotin + ADP + Orthophosphate (R12934, EC 6.3.3.3). Catalysed by dethiobiotin synthetase: bioD.
* Decaprenol phosphate + UDP-N-acetyl-D-glucosamine <=> GlcNAc-pyrophosphoryldecaprenol. UDP-N-acetyl-D-glucosamine + Decaprenol phosphate <=> UMP + GlcNAc-pyrophosphoryldecaprenol (R12075, EC 2.7.8.35). Catalysed by UDP-GlcNAc:undecaprenyl-phosphate/decaprenyl-phosphate GlcNAc-1-phosphate transferase: FH508_0003140.
* 1D-myo-Inositol 3-phosphate <=> myo-Inositol. 1D-myo-Inositol 3-phosphate + H2O <=> myo-Inositol + Orthophosphate (R01187, EC 3.1.3.25). Catalysed by myo-inositol-1(or 4)-monophosphatase: FH508_0004655.
* N4-Acetylaminobutanal <=> 4-Acetamidobutanoate. N4-Acetylaminobutanal + NAD+ + H2O <=> 4-Acetamidobutanoate + NADH + H+ (R05050, EC 1.2.1.3). Catalysed by aldehyde dehydrogenase (NAD+): FH508_0003850, FH508_0009475.
* 1-Acyl-sn-glycerol 3-phosphate <=> Phosphatidate. Phosphatidate + CoA <=> 1-Acyl-sn-glycerol 3-phosphate + Acyl-CoA (R02241, EC 2.3.1.51). Catalysed by 1-acyl-sn-glycerol-3-phosphate acyltransferase: FH508_0022170.
* [Lipoyl-carrier protein E2]-N6-octanoyl-L-lysine <=> Enzyme N6-(dihydrolipoyl)lysine. [Lipoyl-carrier protein E2]-N6-octanoyl-L-lysine + [Fe-S] cluster scaffold protein carrying a [4Fe-4S]2+ cluster + 2 S-Adenosyl-L-methionine + 2 Reduced [2Fe-2S] ferredoxin + 8 H+ <=> Enzyme N6-(dihydrolipoyl)lysine + [Fe-S] cluster scaffold protein + 2 Hydrogen sulfide + 4 Fe2+ + 2 L-Methionine + 2 5'-Deoxyadenosine + 2 Oxidized [2Fe-2S] ferredoxin (R12423, EC 2.8.1.8). Catalysed by lipoyl synthase: lipA.
* 2,5-Dioxopentanoate <=> 2-Oxoglutarate. 2,5-Dioxopentanoate + NADP+ + H2O <=> 2-Oxoglutarate + NADPH + H+ (R00264, EC 1.2.1.3). Catalysed by aldehyde dehydrogenase (NAD+): FH508_0003850, FH508_0009475.
* D-glycero-alpha-D-manno-Heptose 1,7-bisphosphate <=> D-glycero-alpha-D-manno-Heptose 1-phosphate. D-glycero-alpha-D-manno-Heptose 1,7-bisphosphate + H2O <=> D-glycero-alpha-D-manno-Heptose 1-phosphate + Orthophosphate (R09771, EC 3.1.3.83). Catalysed by D-glycero-D-manno-heptose 1,7-bisphosphate phosphatase: FH508_0019170.
* Benzyl alcohol <=> Benzaldehyde. Benzyl alcohol + NAD+ <=> Benzaldehyde + NADH + H+ (R01763, EC 1.1.1.90). Catalysed by aryl-alcohol dehydrogenase: FH508_0002930.
* L-Ornithine <=> D-Ornithine (R00672, EC 5.1.1.10). Catalysed by amino-acid racemase: FH508_0010020.
* L-Arogenate <=> L-Phenylalanine. L-Arogenate <=> L-Phenylalanine + H2O + CO2 (R00691, EC 4.2.1.51). Catalysed by prephenate dehydratase: pheA.
* L-Glutamate 5-semialdehyde <=> L-Glutamate. L-Glutamate 5-semialdehyde + NADP+ + H2O <=> L-Glutamate + NADPH + H+ (R13148, EC 1.2.1.88). Catalysed by 1-pyrroline-5-carboxylate dehydrogenase: pruA (FH508_0018920).
* Thiosulfate <=> Tetrathionate. 2 Thiosulfate + 2 Ferricytochrome c <=> Tetrathionate + 2 Ferrocytochrome c (R00029, EC 1.8.2.2). Catalysed by thiosulfate dehydrogenase: FH508_0022230.
* Hexadecanoic acid <=> Palmitoyl-CoA. ATP + Hexadecanoic acid + CoA <=> AMP + Palmitoyl-CoA + Diphosphate (R01280, EC 6.2.1.3). Catalysed by long-chain-fatty-acid---CoA ligase: FH508_0017645, FH508_0020040, FH508_0020840, FH508_0022105.
* D-Ribose 5-phosphate <=> 5-Phospho-alpha-D-ribose 1-diphosphate. ATP + D-Ribose 5-phosphate <=> AMP + 5-Phospho-alpha-D-ribose 1-diphosphate (R01049, EC 2.7.6.1). Catalysed by ribose-phosphate pyrophosphokinase: FH508_0000375.
* D-Ribose 5-phosphate + D-Glyceraldehyde 3-phosphate + L-Glutamine <=> Pyridoxal phosphate. D-Ribose 5-phosphate + D-Glyceraldehyde 3-phosphate + L-Glutamine <=> Pyridoxal phosphate + L-Glutamate + 3 H2O + Orthophosphate (R10089, EC 4.3.3.6). Catalysed by pyridoxal 5'-phosphate synthase pdxS subunit: pdxS (FH508_0000105); pyridoxal 5'-phosphate synthase pdxT subunit: pdxT (FH508_0000110).
* 2-Oxoadipate <=> Glutaryl-CoA. 2-Oxoadipate + CoA + NAD+ <=> Glutaryl-CoA + CO2 + NADH + H+ (R01933, EC 1.2.1.-). Catalysed by dihydrolipoyl dehydrogenase: lpdA; 2-oxoglutarate dehydrogenase E2 component (dihydrolipoamide succinyltransferase): odhB.
* Malonyl-[acyl-carrier protein] + Hexadecanoyl-[acp] <=> 3-Oxostearoyl-[acp]. Hexadecanoyl-[acp] + Malonyl-[acyl-carrier protein] <=> 3-Oxostearoyl-[acp] + Acyl-carrier protein + CO2 (R07762, EC 2.3.1.179). Catalysed by 3-oxoacyl-[acyl-carrier-protein] synthase II: fabF, FH508_0017025.
* 3-Oxostearoyl-[acp] <=> (3R)-3-Hydroxyoctadecanoyl-[acyl-carrier protein]. 3-Oxostearoyl-[acp] + NADPH + H+ <=> (3R)-3-Hydroxyoctadecanoyl-[acyl-carrier protein] + NADP+ (R07763, EC 1.1.1.100). Catalysed by 3-oxoacyl-[acyl-carrier protein] reductase: FH508_0001595, FH508_0002040, FH508_0004605, fabG, FH508_0005845, FH508_0008310, FH508_0009470, FH508_0011095.
* (3R)-3-Hydroxyoctadecanoyl-[acyl-carrier protein] <=> (2E)-Octadecenoyl-[acp]. (3R)-3-Hydroxyoctadecanoyl-[acyl-carrier protein] <=> (2E)-Octadecenoyl-[acp] + H2O (R07764, EC 2.3.1.-, 4.2.1.-). Catalysed by 3-hydroxyacyl-[acyl-carrier-protein] dehydratase: fabZ.
* (2E)-Octadecenoyl-[acp] <=> Octadecanoyl-[acyl-carrier protein]. (2E)-Octadecenoyl-[acp] + NADH + H+ <=> Octadecanoyl-[acyl-carrier protein] + NAD+ (R07765, EC 1.3.1.9). Catalysed by enoyl-[acyl-carrier protein] reductase I: FH508_0007745.
* Octanoic acid <=> [Lipoyl-carrier protein E2]-N6-octanoyl-L-lysine. ATP + Octanoic acid + Lipoyl-carrier protein E2 <=> [Lipoyl-carrier protein E2]-N6-octanoyl-L-lysine + AMP + Diphosphate (R12429, EC 6.3.1.20). Catalysed by lipoate---protein ligase: FH508_0020070.
* Retinol <=> Retinal. Retinol + NAD+ <=> Retinal + NADH + H+ (R02124, EC 1.1.1.1). Catalysed by S-(hydroxymethyl)glutathione dehydrogenase / alcohol dehydrogenase: FH508_0011485, FH508_0012745; alcohol dehydrogenase, propanol-preferring: adhP (FH508_0011640).
* CoA <=> Acyl-carrier protein. CoA + Apo-[acyl-carrier protein] <=> Adenosine 3',5'-bisphosphate + Acyl-carrier protein (R01625, EC 2.7.8.7). Catalysed by holo-[acyl-carrier protein] synthase: acpS (FH508_0021700).
* Butanoyl-CoA <=> Acetoacetyl-CoA. Butanoyl-CoA + Acetoacetate <=> Butanoic acid + Acetoacetyl-CoA (R01365, EC 2.8.3.9). Catalysed by acetate CoA/acetoacetate CoA-transferase beta subunit: FH508_0001450, FH508_0009655.
* Acetoacetyl-CoA <=> Acetoacetate. Succinyl-CoA + Acetoacetate <=> Succinate + Acetoacetyl-CoA (R00410, EC 2.8.3.5). Catalysed by 3-oxoacid CoA-transferase subunit A: FH508_0001445, FH508_0001530, FH508_0009650; 3-oxoacid CoA-transferase subunit B: FH508_0001535.
* Acetoacetyl-CoA <=> Acetoacetate. Acetoacetyl-CoA + Acetate <=> Acetoacetate + Acetyl-CoA (R01359, EC 2.8.3.8). Catalysed by acetate CoA/acetoacetate CoA-transferase beta subunit: FH508_0001450, FH508_0009655.
* Acetoacetyl-CoA <=> (S)-3-Hydroxybutanoyl-CoA. (S)-3-Hydroxybutanoyl-CoA + NADP+ <=> Acetoacetyl-CoA + NADPH + H+ (R01976, EC 1.1.1.157). Catalysed by 3-hydroxybutyryl-CoA dehydrogenase: FH508_0002550, FH508_0019440, FH508_0021055.
* Propanoyl-CoA <=> Propanoyl phosphate. Propanoyl-CoA + Orthophosphate <=> Propanoyl phosphate + CoA (R00921, EC 2.3.1.8). Catalysed by putative phosphotransacetylase: FH508_0008880, FH508_0008885.
* Propanoyl-CoA <=> 2-Methylacetoacetyl-CoA. Propanoyl-CoA + Acetyl-CoA <=> CoA + 2-Methylacetoacetyl-CoA (R00927, EC 2.3.1.16). Catalysed by acetyl-CoA acyltransferase: FH508_0007885, FH508_0019335, FH508_0022100.
* Propanoyl-CoA <=> Enzyme N6-(S-propyldihydrolipoyl)lysine. Propanoyl-CoA + Enzyme N6-(dihydrolipoyl)lysine <=> CoA + Enzyme N6-(S-propyldihydrolipoyl)lysine (R10998, EC 2.3.1.168). Catalysed by 2-oxoisovalerate dehydrogenase E2 component (dihydrolipoyl transacylase): FH508_0014705.
* Fumarate <=> L-Aspartate. L-Aspartate <=> Fumarate + Ammonia (R00490, EC 4.3.1.1). Catalysed by aspartate ammonia-lyase: aspA (FH508_0012580).
* L-Glutamate <=> L-Glutamine. L-Glutamine + H2O <=> L-Glutamate + Ammonia (R00256, EC 3.5.1.2, 6.3.5.5). Catalysed by glutaminase: FH508_0015100; carbamoyl-phosphate synthase large subunit: carB; carbamoyl-phosphate synthase small subunit: FH508_0005050; phosphoribosylformylglycinamidine synthase subunit PurQ / glutaminase: purQ.
* 2-Oxoglutaramate <=> 2-Oxoglutarate. 2-Oxoglutaramate + H2O <=> 2-Oxoglutarate + Ammonia (R00269, EC 3.5.1.3). Catalysed by omega-amidase: FH508_0002205.
* L-Glutamate <=> D-Glutamate (R00260, EC 5.1.1.3). Catalysed by glutamate racemase: racE (FH508_0017565).
* L-Glutamate <=> (S)-1-Pyrroline-5-carboxylate. (S)-1-Pyrroline-5-carboxylate + NAD+ + 2 H2O <=> L-Glutamate + NADH + H+ (R00707, EC 1.2.1.88). Catalysed by 1-pyrroline-5-carboxylate dehydrogenase: pruA.
* 2-Oxoglutarate <=> L-Glutamate. L-Glutamate + NAD+ + H2O <=> 2-Oxoglutarate + Ammonia + NADH + H+ (R00243, EC 1.4.1.2). Catalysed by glutamate dehydrogenase: FH508_0018910.
* (4R)-4-Hydroxy-2-oxoglutarate <=> L-erythro-4-Hydroxyglutamate. L-erythro-4-Hydroxyglutamate + 2-Oxoglutarate <=> (4R)-4-Hydroxy-2-oxoglutarate + L-Glutamate (R05052, EC 2.6.1.1). Catalysed by aspartate aminotransferase: FH508_0008405.
* L-erythro-4-Hydroxyglutamate <=> L-1-Pyrroline-3-hydroxy-5-carboxylate. L-1-Pyrroline-3-hydroxy-5-carboxylate + NAD+ + 2 H2O <=> L-erythro-4-Hydroxyglutamate + NADH + H+ (R04444, EC 1.2.1.88). Catalysed by 1-pyrroline-5-carboxylate dehydrogenase: pruA.
* L-erythro-4-Hydroxyglutamate <=> L-1-Pyrroline-3-hydroxy-5-carboxylate. L-1-Pyrroline-3-hydroxy-5-carboxylate + NADP+ + 2 H2O <=> L-erythro-4-Hydroxyglutamate + NADPH + H+ (R04445, EC 1.2.1.88). Catalysed by 1-pyrroline-5-carboxylate dehydrogenase: pruA.
* L-erythro-4-Hydroxyglutamate <=> L-4-Hydroxyglutamate semialdehyde. L-erythro-4-Hydroxyglutamate + NADH + H+ <=> L-4-Hydroxyglutamate semialdehyde + NAD+ + H2O (R05051, EC 1.2.1.88). Catalysed by 1-pyrroline-5-carboxylate dehydrogenase: pruA.
* (4R)-4-Hydroxy-2-oxoglutarate <=> L-erythro-4-Hydroxyglutamate. D-Aspartate + (4R)-4-Hydroxy-2-oxoglutarate <=> Oxaloacetate + L-erythro-4-Hydroxyglutamate (R05053, EC 2.6.1.21). Catalysed by D-alanine transaminase: dat (FH508_0001285), dat (FH508_0018310).
* Pyridoxine <=> Pyridoxine phosphate. ATP + Pyridoxine <=> ADP + Pyridoxine phosphate (R01909, EC 2.7.1.35). Catalysed by pyridoxine kinase: thiD (FH508_0002370), thiD (FH508_0013985).
* Glycine <=> L-2-Amino-3-oxobutanoic acid. Acetyl-CoA + Glycine <=> CoA + L-2-Amino-3-oxobutanoic acid (R00371, EC 2.3.1.29). Catalysed by glycine C-acetyltransferase: FH508_0002165.
* Glycine <=> L-Threonine. L-Threonine <=> Glycine + Acetaldehyde (R00751, EC 4.1.2.48). Catalysed by threonine aldolase: FH508_0006350.
* Ammonia <=> Carbamoyl phosphate. ATP + Ammonia + HCO3- <=> ADP + Carbamoyl phosphate + H2O (R00150, EC 2.7.2.2). Catalysed by carbamate kinase: arcC (FH508_0012175).
* L-Aspartate <=> D-Aspartate (R00491, EC 5.1.1.13). Catalysed by aspartate racemase: FH508_0020825.
* Acetate <=> Acetyl-CoA. ATP + Acetate + CoA <=> ADP + Acetyl-CoA + Orthophosphate (R00229, EC 6.2.1.13). Catalysed by acetate---CoA ligase (ADP-forming): FH508_0011745.
* Acetate <=> Acetyl adenylate. ATP + Acetate <=> Diphosphate + Acetyl adenylate (R00316, EC 6.2.1.1). Catalysed by acetyl-CoA synthetase: FH508_0018080, acsA, FH508_0022780.
* Acetyl adenylate <=> Acetyl-CoA. Acetyl adenylate + CoA <=> AMP + Acetyl-CoA (R00236, EC 6.2.1.1). Catalysed by acetyl-CoA synthetase: FH508_0018080, acsA, FH508_0022780.
* Acetaldehyde <=> Acetate. Acetaldehyde + NAD+ + H2O <=> Acetate + NADH + H+ (R00710, EC 1.2.1.3). Catalysed by aldehyde dehydrogenase (NAD+): FH508_0003850, FH508_0009475.
* Acetaldehyde <=> Acetate. Acetaldehyde + NADP+ + H2O <=> Acetate + NADPH + H+ (R00711, EC 1.2.1.-). Catalysed by aldehyde dehydrogenase: FH508_0023235.
* Acetaldehyde <=> Phosphonoacetaldehyde. Phosphonoacetaldehyde + H2O <=> Acetaldehyde + Orthophosphate (R00747, EC 3.11.1.1). Catalysed by phosphonoacetaldehyde hydrolase: FH508_0004575.
* Pyruvate <=> (R)-Lactate. (R)-Lactate + 2 Ferricytochrome c <=> Pyruvate + 2 Ferrocytochrome c + 2 H+ (R00197, EC 1.1.2.4). Catalysed by D-lactate dehydrogenase (cytochrome): FH508_0017740, FH508_0021040.
* Acetyl phosphate <=> Acetate. Acetyl phosphate + H2O <=> Acetate + Orthophosphate (R00317, EC 3.6.1.7). Catalysed by acylphosphatase: FH508_0011990.
* Pyruvate <=> L-Cysteine. L-Cysteine + H2O <=> Hydrogen sulfide + Pyruvate + Ammonia (R00782, EC 4.4.1.13). Catalysed by cysteine-S-conjugate beta-lyase: FH508_0014285; cysteine-S-conjugate beta-lyase: FH508_0011790, FH508_0018955.
* L-Cystine <=> Thiocysteine. L-Cystine + H2O <=> Pyruvate + Ammonia + Thiocysteine (R02408, EC 4.4.1.13). Catalysed by cysteine-S-conjugate beta-lyase: FH508_0014285; cysteine-S-conjugate beta-lyase: FH508_0011790, FH508_0018955.
* L-Cysteate <=> 3-Sulfopyruvate. L-Cysteate + 2-Oxoglutarate <=> 3-Sulfopyruvate + L-Glutamate (R02433, EC 2.6.1.1). Catalysed by aspartate aminotransferase: FH508_0008405.
* Pyruvate <=> D-Alanine. D-Alanine + 2-Oxoglutarate <=> Pyruvate + D-Glutamate (R01148, EC 2.6.1.21). Catalysed by D-alanine transaminase: dat.
* D-Alanine <=> D-Alanyl-D-alanine. ATP + 2 D-Alanine <=> ADP + Orthophosphate + D-Alanyl-D-alanine (R01150, EC 6.3.2.4). Catalysed by D-alanine-D-alanine ligase: FH508_0011020, FH508_0021740.
* Pyruvate <=> D-Alanine. D-Amino acid + Pyruvate <=> 2-Oxo acid + D-Alanine (R01344, EC 2.6.1.21). Catalysed by D-alanine transaminase: dat.
* Pyruvate <=> Mercaptopyruvate. Mercaptopyruvate + Thioredoxin <=> Hydrogen sulfide + Pyruvate + Thioredoxin disulfide (R03105, EC 2.8.1.2). Catalysed by thiosulfate/3-mercaptopyruvate sulfurtransferase: FH508_0009005.
* L-Cysteine <=> D-Cysteine (R00903, EC 5.1.1.10). Catalysed by amino-acid racemase: FH508_0010020.
* 3-Sulfinylpyruvate <=> 3-Sulfino-L-alanine. 3-Sulfino-L-alanine + 2-Oxoglutarate <=> 3-Sulfinylpyruvate + L-Glutamate (R02619, EC 2.6.1.1). Catalysed by aspartate aminotransferase: FH508_0008405.
* L-Cysteine + [Enzyme]-cysteine <=> [Enzyme]-S-sulfanylcysteine. [Enzyme]-cysteine + L-Cysteine <=> [Enzyme]-S-sulfanylcysteine + L-Alanine (R07460, EC 2.8.1.7). Catalysed by cysteine desulfurase: FH508_0016505, FH508_0018110, FH508_0018755.
* Taurine <=> Sulfoacetaldehyde. Taurine + Pyruvate <=> Sulfoacetaldehyde + L-Alanine (R05652, EC 2.6.1.77). Catalysed by taurine-pyruvate aminotransferase: FH508_0002225.
* Mercaptopyruvate <=> L-Cysteine. L-Cysteine + 2-Oxoglutarate <=> Mercaptopyruvate + Glutamate (R00896, EC 2.6.1.1). Catalysed by aspartate aminotransferase: FH508_0008405.
* Phosphoenolpyruvate <=> Pyruvate. Nucleoside triphosphate + Pyruvate <=> NDP + Phosphoenolpyruvate (R02320, EC 2.7.1.40). Catalysed by pyruvate kinase: pyk.
* Oxaloacetate <=> L-Aspartate. L-Aspartate + H2O + Oxygen <=> Oxaloacetate + Ammonia + Hydrogen peroxide (R00357, EC 1.4.3.16). Catalysed by L-aspartate oxidase: nadB.
* Glyoxylate <=> Glycolate. Glycolate + NAD+ <=> Glyoxylate + NADH + H+ (R00717, EC 1.1.1.26). Catalysed by glyoxylate reductase: FH508_0001820.
* 2-Oxoglutarate <=> Succinyl-CoA. 2-Oxoglutarate + CoA + NAD+ <=> Succinyl-CoA + CO2 + NADH + H+ (R08549, EC 1.2.1.105). Catalysed by 2-oxoglutarate dehydrogenase E1 component: FH508_0012030; dihydrolipoyl dehydrogenase: lpdA; 2-oxoglutarate dehydrogenase E2 component (dihydrolipoamide succinyltransferase): odhB.
* D-Glutamate <=> D-Glutamine. D-Glutamine + H2O <=> D-Glutamate + Ammonia (R01579, EC 3.5.1.2). Catalysed by glutaminase: FH508_0015100; phosphoribosylformylglycinamidine synthase subunit PurQ / glutaminase: purQ.
* L-Glutamine <=> D-Glutamine (R00579, EC 5.1.1.10). Catalysed by amino-acid racemase: FH508_0010020.
* trans,trans-Farnesyl diphosphate <=> Squalene. 2 trans,trans-Farnesyl diphosphate + NADPH + H+ <=> Squalene + 2 Diphosphate + NADP+ (R06223, EC 2.5.1.21). Catalysed by farnesyl-diphosphate farnesyltransferase: FH508_0009075.
* 2-Hydroxy-6-oxoocta-2,4,7-trienoate <=> 3-Vinylcatechol. 3-Vinylcatechol + Oxygen <=> 2-Hydroxy-6-oxoocta-2,4,7-trienoate (R05404, EC 1.13.11.2). Catalysed by catechol 2,3-dioxygenase: FH508_0020365, FH508_0021880.
* 2-Methylpropanoyl-CoA <=> 2-Methylprop-2-enoyl-CoA. 2-Methylpropanoyl-CoA + Acceptor <=> 2-Methylprop-2-enoyl-CoA + Reduced acceptor (R02661, EC 1.3.8.1, 1.3.8.7). Catalysed by butyryl-CoA dehydrogenase: FH508_0002560; acyl-CoA dehydrogenase: FH508_0001800, FH508_0010750.
* (S)-3-Hydroxyisobutyrate <=> (S)-Methylmalonate semialdehyde. (S)-3-Hydroxyisobutyrate + NAD+ <=> (S)-Methylmalonate semialdehyde + NADH + H+ (R05066, EC 1.1.1.31). Catalysed by 3-hydroxyisobutyrate dehydrogenase: FH508_0004310.
* (S)-Methylmalonate semialdehyde <=> Propanoyl-CoA. (S)-Methylmalonate semialdehyde + CoA + NAD+ <=> Propanoyl-CoA + CO2 + NADH + H+ (R00935, EC 1.2.1.27). Catalysed by malonate-semialdehyde dehydrogenase (acetylating) / methylmalonate-semialdehyde dehydrogenase: FH508_0002220, FH508_0004315, FH508_0008080.
* (S)-Methylmalonate semialdehyde <=> Methylmalonate. (S)-Methylmalonate semialdehyde + NAD+ + H2O <=> Methylmalonate + NADH + H+ (R03869, EC 1.2.1.3). Catalysed by aldehyde dehydrogenase (NAD+): FH508_0003850, FH508_0009475.
* 2-Methylpropanoyl-CoA <=> [Dihydrolipoyllysine-residue (2-methylpropanoyl)transferase] S-(2-methylpropanoyl)dihydrolipoyllysine. 2-Methylpropanoyl-CoA + Enzyme N6-(dihydrolipoyl)lysine <=> CoA + [Dihydrolipoyllysine-residue (2-methylpropanoyl)transferase] S-(2-methylpropanoyl)dihydrolipoyllysine (R02662, EC 2.3.1.168). Catalysed by 2-oxoisovalerate dehydrogenase E2 component (dihydrolipoyl transacylase): FH508_0014705.
* D-Phenylalanine <=> Phenylpyruvate. D-Phenylalanine + 2-Oxoglutarate <=> Phenylpyruvate + D-Glutamate (R01582, EC 2.6.1.21). Catalysed by D-alanine transaminase: dat.
* 4-Hydroxyphenylacetate <=> 3,4-Dihydroxyphenylacetate. 4-Hydroxyphenylacetate + Oxygen + NADH + H+ <=> 3,4-Dihydroxyphenylacetate + NAD+ + H2O (R02698, EC 1.14.14.9). Catalysed by 4-hydroxyphenylacetate 3-monooxygenase: hpaB (FH508_0016465).
* 4-Hydroxy-3-methoxy-benzaldehyde <=> Vanillate. 4-Hydroxy-3-methoxy-benzaldehyde + NAD+ + H2O <=> Vanillate + NADH + H+ (R05699, EC 1.2.1.67). Catalysed by vanillin dehydrogenase: FH508_0021015.
* Itaconate <=> Itaconyl-CoA. ATP + Itaconate + CoA <=> ADP + Orthophosphate + Itaconyl-CoA (R02404, EC 6.2.1.5). Catalysed by succinyl-CoA synthetase alpha subunit: sucD; succinyl-CoA synthetase beta subunit: sucC.
* Glycerone phosphate <=> Methylglyoxal. Glycerone phosphate <=> Methylglyoxal + Orthophosphate (R01016, EC 4.2.3.3). Catalysed by methylglyoxal synthase: mgsA (FH508_0007995).
* GTP <=> Guanosine 3'-diphosphate 5'-triphosphate. ATP + GTP <=> AMP + Guanosine 3'-diphosphate 5'-triphosphate (R00429, EC 2.7.6.5). Catalysed by GTP diphosphokinase / guanosine-3',5'-bis(diphosphate) 3'-diphosphatase: FH508_0016620; GTP pyrophosphokinase: FH508_0003565, FH508_0016490.
* Guanosine 3'-diphosphate 5'-triphosphate <=> Guanosine 3',5'-bis(diphosphate). Guanosine 3'-diphosphate 5'-triphosphate + H2O <=> Guanosine 3',5'-bis(diphosphate) + Orthophosphate (R03409, EC 3.6.1.11, 3.6.1.40). Catalysed by exopolyphosphatase / guanosine-5'-triphosphate,3'-diphosphate pyrophosphatase: FH508_0004290.
* Guanosine 3',5'-bis(diphosphate) <=> GDP. Guanosine 3',5'-bis(diphosphate) + H2O <=> GDP + Diphosphate (R00336, EC 3.1.7.2). Catalysed by GTP diphosphokinase / guanosine-3',5'-bis(diphosphate) 3'-diphosphatase: FH508_0016620.
* GDP <=> GTP. GTP + Pyruvate <=> GDP + Phosphoenolpyruvate (R00430, EC 2.7.1.40). Catalysed by pyruvate kinase: pyk.
* Guanosine <=> Guanine. Guanosine + H2O <=> Guanine + D-Ribose (R01677, EC 3.2.2.1). Catalysed by purine nucleosidase: FH508_0010815.
* Guanine <=> GMP. GMP + Diphosphate <=> Guanine + 5-Phospho-alpha-D-ribose 1-diphosphate (R01229, EC 2.4.2.22, 2.4.2.8). Catalysed by hypoxanthine phosphoribosyltransferase: hpt (FH508_0000470); xanthine phosphoribosyltransferase: FH508_0001245.
* Xanthosine <=> Xanthine. Xanthosine + H2O <=> Xanthine + D-Ribose (R02143, EC 3.2.2.1). Catalysed by purine nucleosidase: FH508_0010815.
* Xanthine <=> Xanthosine 5'-phosphate. Xanthosine 5'-phosphate + Diphosphate <=> Xanthine + 5-Phospho-alpha-D-ribose 1-diphosphate (R02142, EC 2.4.2.22, 2.4.2.8). Catalysed by hypoxanthine phosphoribosyltransferase: hpt; xanthine phosphoribosyltransferase: FH508_0001245.
* Xanthosine <=> Xanthine. Xanthosine + Orthophosphate <=> Xanthine + alpha-D-Ribose 1-phosphate (R02297, EC 2.4.2.1). Catalysed by purine-nucleoside phosphorylase: deoD.
* dGTP <=> dGMP. dGTP + H2O <=> dGMP + Diphosphate (R01855, EC 3.6.1.-). Catalysed by XTP/dITP diphosphohydrolase: FH508_0017550.
* Deoxyguanosine <=> dGMP. ATP + Deoxyguanosine <=> ADP + dGMP (R01967, EC 2.7.1.113). Catalysed by deoxyguanosine kinase: FH508_0000160.
* Deoxyguanosine <=> Guanine. Deoxyguanosine + Orthophosphate <=> Guanine + 2-Deoxy-D-ribose 1-phosphate (R01969, EC 2.4.2.1). Catalysed by purine-nucleoside phosphorylase: deoD.
* Dihydrofolate <=> Folate. Dihydrofolate + NAD+ <=> Folate + NADH + H+ (R02235, EC 1.5.1.3). Catalysed by dihydrofolate reductase: FH508_0012365.
* Folate <=> Tetrahydrofolate. Tetrahydrofolate + 2 NAD+ <=> Folate + 2 NADH + 2 H+ (R00937, EC 1.5.1.3). Catalysed by dihydrofolate reductase: FH508_0012365.
* Folinic acid <=> 5,10-Methenyltetrahydrofolate. ATP + Folinic acid + H+ <=> ADP + Orthophosphate + 5,10-Methenyltetrahydrofolate (R02301, EC 6.3.3.2). Catalysed by 5-formyltetrahydrofolate cyclo-ligase: FH508_0015550.
* Tetrahydrofolate <=> 10-Formyltetrahydrofolate. L-Methionyl-tRNA + 10-Formyltetrahydrofolate <=> Tetrahydrofolate + N-Formylmethionyl-tRNA (R03940, EC 2.1.2.9). Catalysed by methionyl-tRNA formyltransferase: fmt (FH508_0005200).
